Arginine and proline metabolism in Escherichia coli p0305293 7
Subsystem of AGORA2 Escherichia coli p0305293 7, a genome-scale metabolic model of Escherichia coli p0305293 7, version 2.01. It holds 35 reactions and 30 genes.

1. 5-deoxyadenosine nuclosidase (5DOAN)
   5-Deoxyadenosine + H2O -> 5-deoxyribose + Adenine  (cytosol)

2. Trans-aconitate methyltransferase (ACONMT), EC 2.1.1.144
   trans-Aconitate + S-Adenosyl-L-methionine -> E-3-carboxy-2-pentenedioate 6-methyl ester + S-Adenosyl-L-homocysteine  (cytosol)
   Genes: ECP03052937_RS10195

3. acetylornithine transaminase (ACOTA), EC 2.6.1.11
   N(2)-acetyl-L-ornithine + 2-Oxoglutarate <-> 2-acetamido-5-oxopentanoate + L-glutamate  (cytosol)
   Genes: 1116095.3.4616_7.peg

4. glutamate 5-kinase (GLU5K), EC 2.7.2.11
   ATP + L-glutamate -> ADP + L-Glutamate 5-phosphate  (cytosol)
   Genes: 1116095.3.579.peg

5. Glutamate-5-semialdehyde dehydrogenase, reversible (G5SDr), EC 1.2.1.41
   L-Glutamate 5-phosphate + H+ + NADPH <-> L-Glutamate 5-semialdehyde + NADP+ + phosphate  (cytosol)
   Genes: 1116095.3.580.peg

6. ornithine transacetylase (ORNTAC), EC 2.3.1.35
   N(2)-acetyl-L-ornithine + L-glutamate <-> N-acetyl-L-glutamate(2-) + Ornithine  (cytosol)
   Genes: 1116095.3.4615.peg

7. acetylglutamate kinase (ACGK), EC 2.7.2.8
   N-acetyl-L-glutamate(2-) + ATP -> N-acetyl-L-gamma-glutamyl phosphate(3-) + ADP  (cytosol)
   Genes: ECP03052937_RS23470

8. Adenosylmethionine Decarboxylase (ADMDC), EC 4.1.1.50
   S-Adenosyl-L-methionine + H+ -> S-Adenosylmethioninamine + CO2  (cytosol)
   Genes: ECP03052937_RS02285

9. allophanate hydrolase (ALPHNH), EC 3.5.1.54
   Allophanate + H2O + 3 H+ -> 2 CO2 + 2 Ammonium  (cytosol)
   Genes: ECP03052937_RS05130 and ECP03052937_RS05135

10. amidase (AMID), EC 3.5.1.4
   4-Guanidinobutanamide + H2O -> 4-Guanidinobutanoate + Ammonium  (cytosol)
   Genes: ECP03052937_RS02920

11. amidase (AMID2), EC 3.5.1.4
   H2O + 2-Phenylacetamide -> Ammonium + phenylacetate  (cytosol)
   Genes: ECP03052937_RS02920

12. amidase (AMID4), EC 3.5.1.4
   Acetamide + H2O -> Acetate + Ammonium  (cytosol)
   Genes: ECP03052937_RS02920

13. amidase (AMID5), EC 3.5.1.4
   Acrylamide + H2O -> acrylate + Ammonium  (cytosol)
   Genes: ECP03052937_RS02920

14. arginine decarboxylase (ARGDC), EC 4.1.1.19
   L-arginine + H+ -> agmatinium(2+) + CO2  (cytosol)
   Genes: ECP03052937_RS24275 or ECP03052937_RS17670

15. agmatinase (AGMT), EC 3.5.3.11
   agmatinium(2+) + H2O -> Putrescine + Urea  (cytosol)
   Genes: ECP03052937_RS17660

16. Putrescine Transaminase (PTRCTA), EC 2.6.1.29
   2-Oxoglutarate + Putrescine -> 4-Aminobutanal + L-glutamate  (cytosol)
   Genes: ECP03052937_RS18885

17. Arginine succinyltransferase (AST), EC 2.3.1.109
   L-arginine + Succinyl-CoA -> CoA + H+ + N2-Succinyl-L-arginine  (cytosol)
   Genes: ECP03052937_RS11385

18. Succinylarginine dihydrolase (SADH), EC 2.6.1.69
   2 H2O + 2 H+ + N2-Succinyl-L-arginine -> CO2 + 2 Ammonium + N2-Succinyl-L-ornithine  (cytosol)
   Genes: ECP03052937_RS11375

19. Succinylornithine transaminase (SOTA), EC 2.6.1.81
   2-Oxoglutarate + N2-Succinyl-L-ornithine -> L-glutamate + N2-Succinyl-L-glutamate 5-semialdehyde  (cytosol)
   Genes: ECP03052937_RS11390

20. Succinylglutamic semialdehyde dehydrogenase (SGSAD), EC 1.2.1.71
   H2O + NAD+ + N2-Succinyl-L-glutamate 5-semialdehyde -> 2 H+ + NADH + N2-Succinyl-L-glutamate  (cytosol)
   Genes: ECP03052937_RS11380

21. Succinylglutamate desuccinylase (SGDS), EC 3.5.1.96
   H2O + N2-Succinyl-L-glutamate -> L-glutamate + Succinate  (cytosol)
   Genes: ECP03052937_RS11370

22. Carbamate kinase (CBMK)
   ATP + CO2 + Ammonium -> ADP + Carbamoyl phosphate + 2 H+  (cytosol)
   Genes: ECP03052937_RS03255 or ECP03052937_RS04250

23. L-Erythro-4-Hydroxyglutamate:2-Oxoglutarate Aminotransferase (EHGLAT), EC 2.6.1.1
   2-Oxoglutarate + erythro-4-hydroxy-L-glutamate(1-) -> 4-hydroxy-2-oxoglutarate(2-) + L-glutamate  (cytosol)
   Genes: ECP03052937_RS06785

24. 2-dehydro-3-deoxy-phosphogluconate aldolase (DDPGA), EC 4.1.2.14
   4-hydroxy-2-oxoglutarate(2-) <-> glyoxylate + Pyruvate  (cytosol)
   Genes: (ECP03052937_RS17625 or ECP03052937_RS11955) and ECP03052937_RS11955

25. gamma-glutamyl-gamma aminobutyric acid dehydrogenase (GGGABADr), EC 1.2.1.-
   gamma-glutamyl-gamma-butyraldehyde + H2O + NADP+ <-> gamma-glutamyl-gamma aminobutyric acid + 2 H+ + NADPH  (cytosol)
   Genes: ECP03052937_RS09210

26. Gamma-glutamyl-gamma aminobutyric acid dehydrogenase, NAD (GGGABARr), EC 1.2.1.-
   gamma-glutamyl-gamma-butyraldehyde + H2O + NAD+ <-> gamma-glutamyl-gamma aminobutyric acid + 2 H+ + NADH  (cytosol)
   Genes: ECP03052937_RS09210

27. methylthioadenosine nucleosidase (MTAN), EC 3.2.2.16
   5-Methylthioadenosine + H2O -> 5-Methylthio-D-ribose + Adenine  (cytosol)
   Genes: ECP03052937_RS02485 and ECP03052937_RS02485

28. L-ProlineNADP+ 5-oxidoreductase (P5CRyr), EC 1.5.1.2
   NADP+ + L-proline <-> 1-Pyrroline-5-carboxylate + 2 H+ + NADPH  (cytosol)
   Genes: ECP03052937_RS03560

29. L-ProlineNAD+ 5-Oxidoreductase (PRO1x), EC 1.5.1.2, 1.5.99.8
   NAD+ + L-proline -> 1-Pyrroline-5-carboxylate + 2 H+ + NADH  (cytosol)
   Genes: ECP03052937_RS03560

30. Proline Dehydrogenase (PROD2), EC 1.5.-.-, 1.5.99.8
   FAD + L-proline -> 1-Pyrroline-5-carboxylate + FADH2 + H+  (cytosol)
   Genes: ECP03052937_RS07245

31. Proline dehydrogenase (trans-4-Hydroxy-L-proline) (PROD3), EC 1.5.99.8
   trans-4-hydroxy-L-proline + FAD <-> L-1-Pyrroline-3-hydroxy-5-carboxylate + FADH2 + H+  (cytosol)
   Genes: ECP03052937_RS07245

32. Glutathionylspermidine amidase (GSPMDA), EC 3.5.1.78
   Glutathionylspermidine + H2O -> Reduced glutathione + Spermidine  (cytosol)
   Genes: ECP03052937_RS18450

33. Glutathionylspermidine synthetase (GSPMDS), EC 6.3.1.8
   ATP + Reduced glutathione + Spermidine -> ADP + Glutathionylspermidine + H+ + phosphate  (cytosol)
   Genes: ECP03052937_RS18450

34. Spermidine acetyltransferase (SPMDAT1), EC 2.3.1.57
   Acetyl-CoA + Spermidine -> N(1)-acetylspermidinium(2+) + CoA + H+  (cytosol)
   Genes: ECP03052937_RS10525

35. Spermidine acetyltransferase (N8) (SPMDAT2), EC 2.3.1.57, 2.6.1.29
   Acetyl-CoA + Spermidine -> CoA + H+ + N(8)-acetylspermidinium(2+)  (cytosol)
   Genes: ECP03052937_RS10525